Central Metabolism in an organism or community that the file does not name
Subsystem of NP_bin_60_pep (JianfengLiu1/Biohydrogen_GEMs_iMeta), a genome-scale metabolic model of an organism or community that the file does not name. It holds 3 reactions and 4 genes.
The model file names no subsystems; reactions are grouped by the subsystem or pathway that their identifiers have in BiGG, VMH, KEGG or MetaCyc, so a group may be only a fragment of its pathway.

reaction | equation | compartment | EC | gene rule | PMID
Fumarate reductase / succinate dehydrogenase (irreversible) (periplasmic, membrane potential dissipating) | 2 H+ [periplasm] + Menaquinone 8 [cytosol] + Succinate [cytosol] → Fumarate [cytosol] + 2 H+ [cytosol] + Menaquinol 8 [cytosol] | several | - | NP_bin_60_GM001997 and NP_bin_60_GM001998 | -
Pyruvate,phosphate dikinase. | ATP + Phosphate + Pyruvate → AMP + H+ + Phosphoenolpyruvate + Diphosphate | cytosol | 2.7.9.1 | NP_bin_60_GM000216 or NP_bin_60_GM000226 | -
2-ketoglutarate ferredoxin oxidoreductase | Ferredoxin (oxidized form 4:2) + 2-Oxoglutarate + CoA ⇌ Ferredoxin (reduced form 4:2) + CO2 + H+ + Succinyl-CoA | cytosol | - | - | -